Ubiquinone and other terpenoid-quinone biosynthesis in Bacillus subtilis
Subsystem of Bacillus_subtilis_subsp__subtilis_str__168_SEED_model (cdanielmachado/carveme_paper), a genome-scale metabolic model of Bacillus subtilis. It holds 14 reactions and 13 genes.
The model file names no subsystems; reactions are grouped by the subsystem or pathway that their identifiers have in BiGG, VMH, KEGG or MetaCyc, so a group may be only a fragment of its pathway.

1. L-Tyrosine:2-oxoglutarate aminotransferase, EC 2.6.1.1, 2.6.1.5, 2.6.1.57
   2-Oxoglutarate + L-Tyrosine ⇌ L-Glutamate + p-hydroxyphenylpyruvate  (cytosol_0)
   Genes: (ydeF [BSU05180] or aspB [BSU22370]) or yhdR [BSU09570] or (hisC [BSU22620] and hisC [BSU22620])

2. Chorismate hydroxymutase, EC 5.4.4.2, 5.4.99.6
   Chorismate ⇌ Isochorismate  (cytosol_0)
   Genes: menF [BSU30830] or dhbC [BSU31990] or menF [BSU30830] or menF [BSU30830]

3. 2 succinyl 5 enolpyruvyl 6 hydroxy 3 cyclohexene 1 carboxylate synthase, EC 2.2.1.9
   2-Oxoglutarate + H+ + Isochorismate → CO2 + 2-Succinyl-5-enolpyruvyl-6-hydroxy-3-cyclohexene-1-carboxylate  (cytosol_0)
   Genes: menD [BSU30820]

4. 2-succinyl-6-hydroxy-2,4-cyclohexadiene-1-carboxylate synthase, EC 4.2.99.20
   2-Succinyl-5-enolpyruvyl-6-hydroxy-3-cyclohexene-1-carboxylate → Pyruvate + SHCHC  (cytosol_0)
   Genes: menH [BSU30810]

5. 1R 6R 6 hydroxy 2 succinylcyclohexa 2 4 diene 1 carboxylate hydrolyase 2 succinylbenzoate forming, EC 4.2.1.113
   SHCHC → H2O + Succinylbenzoate  (cytosol_0)
   Genes: menC [BSU30780]

6. O-Succinylbenzoate:CoA ligase (AMP-forming), EC 6.2.1.26
   ATP + CoA + Succinylbenzoate → PPi + AMP + H+ + Succinylbenzoyl-CoA  (cytosol_0)
   Genes: menE [BSU30790]

7. 4 2 carboxyphenyl 4 oxobutanoyl CoA dehydratase cyclizing, EC 4.1.3.36
   H+ + Succinylbenzoyl-CoA → H2O + 1,4-Dihydroxy-2-naphthoyl-CoA  (cytosol_0)
   Genes: menB [BSU30800] or ldeG [BSU18230]

8. chorismate pyruvate-lyase (4-hydroxybenzoate-forming), EC 4.1.3.40
   Chorismate → 4-Hydroxybenzoate + Pyruvate  (cytosol_0)
   Genes: unknown gene

9. all trans octaprenyl diphosphate 4 hydroxybenzoate 3 octaprenyltransferase, EC 2.5.1.-, 2.5.1.39
   Farnesylfarnesylgeraniol + 4-Hydroxybenzoate → PPi + 3-Octaprenyl-4-hydroxybenzoate + H+  (cytosol_0)
   Genes: unknown gene

10. 3 octaprenyl 4 hydroxybenzoate carboxy lyase, EC 4.1.1.-
   H+ + 3-Octaprenyl-4-hydroxybenzoate → CO2 + 2-Octaprenylphenol  (cytosol_0)
   Genes: ubiX [BSU03630]

11. S adenosyl L methionine 3 all trans octaprenylbenzene 1 2 diol 2 O methyltransferase, EC 2.1.1.222
   2-Octaprenyl-6-hydroxyphenol + S-Adenosyl-L-methionine → S-Adenosyl-homocysteine + 2-Octaprenyl-6-methoxyphenol + H+  (cytosol_0)
   Genes: unknown gene

12. rxn03397_c0, EC 2.1.1.201
   S-Adenosyl-L-methionine + 2-Octaprenyl-6-methoxy-1,4-benzoquinone → H+ + S-Adenosyl-homocysteine + 2-Octaprenyl-3-methyl-6-methoxy-1,4-benzoquinone  (cytosol_0)
   Genes: unknown gene

13. 2 Octaprenyl 3 methyl 6 methoxy 1 4 benzoquinone NADPH2 oxygen oxidoreductase, EC 1.14.13.-
   NADPH + 2-Octaprenyl-3-methyl-6-methoxy-1,4-benzoquinone + O2 + H+ → H2O + 2-Octaprenyl-3-methyl-5-hydroxy-6-methoxy-1,4-benzoquinone + NADP  (cytosol_0)
   Genes: unknown gene

14. 3-demethylubiquinone-9 3-o-methyltransferase, EC 2.1.1.64
   S-Adenosyl-L-methionine + 2-Octaprenyl-3-methyl-5-hydroxy-6-methoxy-1,4-benzoquinone → H+ + Ubiquinone-8 + S-Adenosyl-homocysteine  (cytosol_0)
   Genes: unknown gene

Genes: menH, ydeF, aspB, yhdR, hisC, ubiX, menD, menB, ldeG, menE, menF, dhbC, menC